Anabaena_sp__90_net_KBase_model (jackmeersman/ComputationalBiologyResearch): Terpenoid backbone biosynthesis
Organism: Anabaena sp. 90
14 reactions and 11 genes.
The model file names no subsystems; reactions are grouped by the subsystem or pathway that their identifiers have in BiGG, VMH, KEGG or MetaCyc, so a group may be only a fragment of its pathway.

reaction | equation | compartment | EC | gene rule | PMID
dimethyallyl diphosphate:NADP+ oxidoreductase | NADPH + H+ + 1-Hydroxy-2-methyl-2-butenyl 4-diphosphate → H2O + NADP + DMAPP | cytosol_0 | 1.17.1.2 | kb|g.26751.CDS.1686 | -
Isopentenyl-diphosphate delta3-delta2-isomerase | Isopentenyldiphosphate ⇌ DMAPP | cytosol_0 | 5.3.3.2 | kb|g.26751.CDS.5312 | -
Dimethylallyl-diphosphate:isopentenyl-diphosphate | Isopentenyldiphosphate + DMAPP → PPi + H+ + Geranyldiphosphate | cytosol_0 | 2.5.1.1 | kb|g.26751.CDS.1098 | -
Geranyl-diphosphate:isopentenyl-diphosphate geranyltrans-transferase | Isopentenyldiphosphate + Geranyldiphosphate → PPi + H+ + Farnesyldiphosphate | cytosol_0 | 2.5.1.10 | ((kb|g.26751.CDS.3294)) or ((kb|g.26751.CDS.1098)) | -
trans trans Farnesyl diphosphate isopentenyl diphosphate farnesyltranstransferase | Isopentenyldiphosphate + Farnesyldiphosphate → PPi + H+ + Geranylgeranyl diphosphate | cytosol_0 | 2.5.1.29 | ((kb|g.26751.CDS.3294)) or ((kb|g.26751.CDS.4649)) | -
Undecaprenyl diphosphate synthase | 8 Isopentenyldiphosphate + Farnesyldiphosphate ⇌ 8 PPi + 8 H+ + Bactoprenyl diphosphate | cytosol_0 | 2.5.1.31 | kb|g.26751.CDS.4211 | -
1-Deoxy-D-xylulose-5-phosphate isomeroreductase | NADP + 2-C-methyl-D-erythritol4-phosphate ⇌ NADPH + H+ + 1-deoxy-D-xylulose5-phosphate | cytosol_0 | 1.1.1.267 | kb|g.26751.CDS.158 | -
1-hydroxy-2-methyl-2-(E)-butenyl 4-diphosphate reductase (dmpp) | NADH + H+ + 1-Hydroxy-2-methyl-2-butenyl 4-diphosphate → H2O + NAD + DMAPP | cytosol_0 | 1.17.1.2 | kb|g.26751.CDS.1686 | -
ATP:(R)-mevalonate 5-phosphotransferase | ATP + Mevalonic acid ⇌ ADP + H+ + 5-phosphomevalonate | cytosol_0 | 2.7.1.36 | kb|g.26751.CDS.3350 | -
isopentenyl diphosphate NAD oxidoreductase | NADH + H+ + 1-Hydroxy-2-methyl-2-butenyl 4-diphosphate → H2O + NAD + Isopentenyldiphosphate | cytosol_0 | 1.17.1.2 | kb|g.26751.CDS.1686 | -
CTP: 2-C-Methyl-D-erythritol 4-phosphate cytidylyltransferase | CTP + 2-C-methyl-D-erythritol4-phosphate ⇌ PPi + 4--cytidine5-diphospho-2-C-methyl-D-erythritol | cytosol_0 | 2.7.7.60 | kb|g.26751.CDS.4301 | -
ATP 4 Cytidine 5 diphospho 2 C methyl D erythritol 2 phosphotransferase | ATP + 4--cytidine5-diphospho-2-C-methyl-D-erythritol ⇌ ADP + H+ + 2-phospho-4--cytidine5-diphospho-2-C-methyl-D-erythritol | cytosol_0 | 2.7.1.148 | kb|g.26751.CDS.3588 | -
2 Phospho 4 cytidine 5 diphospho 2 C methyl D erythritol CMP lyase cyclizing | 2-phospho-4--cytidine5-diphospho-2-C-methyl-D-erythritol ⇌ CMP + 2-C-methyl-D-erythritol2-4-cyclodiphosphate | cytosol_0 | 4.6.1.12 | kb|g.26751.CDS.1942 | -
isopentenyl-diphosphate:NAD(P)+ oxidoreductase | NADPH + H+ + 1-Hydroxy-2-methyl-2-butenyl 4-diphosphate → H2O + NADP + Isopentenyldiphosphate | cytosol_0 | 1.17.1.2 | kb|g.26751.CDS.1686 | -